One subsystem of Escherichia coli str. K-12 substr. MG1655 merged with RP_model_1_1 (brsynth/rptools), a genome-scale metabolic model of Escherichia coli K-12: 11 reactions and 10 genes.
The model file names no subsystems; reactions are grouped by the subsystem or pathway that their identifiers have in BiGG, VMH, KEGG or MetaCyc, so a group may be only a fragment of its pathway.

1. R1D0E6BA2, EC 2.2.1.7
   H(+) + pyruvate + D-glyceraldehyde 3-phosphate → CO2 + 1-deoxy-D-xylulose 5-phosphate  (cytoplasm)
   Genes: DXS_ECOLI

2. R44EABFA5, EC 1.1.1.267
   H(+) + NADPH + 1-deoxy-D-xylulose 5-phosphate → 2-C-methyl-D-erythritol 4-phosphate + NADP(+)  (cytoplasm)
   Genes: DXR_ECOLI

3. RA5E05149, EC 2.7.7.60
   H(+) + 2-C-methyl-D-erythritol 4-phosphate + CTP → diphosphate + 4-CDP-2-C-methyl-D-erythritol  (cytoplasm)
   Genes: ISPD_ECOLI

4. R6DC5ED65, EC 2.7.1.148
   4-CDP-2-C-methyl-D-erythritol + ATP → H(+) + 4-CDP-2-C-methyl-D-erythritol 2-phosphate + ADP  (cytoplasm)
   Genes: ISPE_ECOLI

5. R870CDBC7, EC 4.6.1.12
   4-CDP-2-C-methyl-D-erythritol 2-phosphate → 2-C-methyl-D-erythritol 2,4-cyclic diphosphate + CMP  (cytoplasm)
   Genes: ISPF_ECOLI

6. R43732CB3_1, EC 2.3.1.9
   CoA + acetoacetyl-CoA ⇌ 2 acetyl-CoA  (cytoplasm)
   Genes: ATOB_ECOLI

7. R43732CB3_2, EC 2.3.1.9
   CoA + acetoacetyl-CoA → 2 acetyl-CoA  (cytoplasm)
   Genes: FADA_ECOLI or FADI_ECOLI

8. R553C4BBD, EC 1.17.1.2
   H(+) + NADH + (2E)-4-hydroxy-3-methylbut-2-enyl diphosphate → dimethylallyl diphosphate + H2O + NAD(+)  (cytoplasm)
   Genes: ISPH_ECOLI

9. RBCEFD4FC, EC 2.5.1.1
   dimethylallyl diphosphate + isopentenyl diphosphate → (2E)-geranyl diphosphate + diphosphate  (cytoplasm)
   Genes: ISPA_ECOLI

10. R4E5FD3D5, EC 2.5.1.10
   (2E)-geranyl diphosphate + isopentenyl diphosphate → diphosphate + (2E,6E)-farnesyl diphosphate  (cytoplasm)
   Genes: ISPA_ECOLI

11. R5BA06EDB, EC 1.17.1.2
   H(+) + NADH + (2E)-4-hydroxy-3-methylbut-2-enyl diphosphate → H2O + NAD(+) + isopentenyl diphosphate  (cytoplasm)
   Genes: ISPH_ECOLI

Genes: DXS_ECOLI, ATOB_ECOLI, FADA_ECOLI, FADI_ECOLI, DXR_ECOLI, ISPA_ECOLI, ISPH_ECOLI, ISPE_ECOLI, ISPF_ECOLI, ISPD_ECOLI

Subsystem: seed:Isoprenoid Biosynthesis/IsopentenylPP and DimethylallylPP to GeranylPP